Transport, periplasmatic in Helicobacter pylori Hp P 11
Subsystem of AGORA2 Helicobacter pylori Hp P 11, a genome-scale metabolic model of Helicobacter pylori Hp P 11, version 2.01. It holds 209 reactions.
Reactions are grouped by the subsystem they have in other AGORA2 strains.

- 7-Aminoclonazepam [extracellular] <-> 7-Aminoclonazepam [periplasm]. 7-Aminoclonazepam diffusion extracellular to periplasm, no gene assigned.
- 7-Aminoclonazepam [periplasm] <-> 7-Aminoclonazepam [cytoplasm]. 7-Aminoclonazepam transport, reversible, hypothetical reaction, periplasmatic, no gene assigned.
- Acetoacetate [extracellular] <-> Acetoacetate [periplasm]. acetoacetate diffusion extracellular to periplasm, no gene assigned.
- Acetoacetate [periplasm] + H+ [periplasm] <-> Acetoacetate [cytoplasm] + H+ [cytoplasm]. Acetoacetate Transport via Proton Symport, periplasmatic, no gene assigned.
- Acetate [extracellular] <-> Acetate [periplasm]. acetate diffusion extracellular to periplasm, no gene assigned.
- Acetate [periplasm] <-> Acetate [cytoplasm]. acetate transporter, periplasmatic, no gene assigned.
- Adenine [extracellular] <-> Adenine [periplasm]. Adenine diffusion extracellular to periplasm, no gene assigned.
- Adenosylcobalamin [extracellular] <-> Adenosylcobalamin [periplasm]. Adenosylcobalamin diffusion extracellular to periplasm, no gene assigned.
- Adenosylcobalamin [periplasm] + ATP [cytoplasm] + H2O [cytoplasm] -> Adenosylcobalamin [cytoplasm] + ADP [cytoplasm] + H+ [cytoplasm] + phosphate [cytoplasm]. Adenosylcobalamin transport via ABC system, periplasmatic, no gene assigned.
- 2-Oxoglutarate [extracellular] <-> 2-Oxoglutarate [periplasm]. 2-Oxoglutarate diffusion extracellular to periplasm, no gene assigned.
- 2-Oxoglutarate [periplasm] + H+ [periplasm] <-> 2-Oxoglutarate [cytoplasm] + H+ [cytoplasm]. 2-oxoglutarate reversible transport via symport, periplasmatic, no gene assigned.
- L-alanyl-L-aspartate [extracellular] <-> L-alanyl-L-aspartate [periplasm]. L-alanyl-L-aspartate diffusion extracellular to periplasm, no gene assigned.
- L-alanyl-L-aspartate [periplasm] + ATP [cytoplasm] + H2O [cytoplasm] -> ADP [cytoplasm] + L-alanyl-L-aspartate [cytoplasm] + H+ [cytoplasm] + phosphate [cytoplasm]. L-alanyl-L-aspartate transport via ABC system, periplasmatic, no gene assigned.
- L-alanyl-L-glutamine [extracellular] <-> L-alanyl-L-glutamine [periplasm]. L-alanyl-L-glutamine diffusion extracellular to periplasm, no gene assigned.
- L-alanyl-L-glutamine [periplasm] + ATP [cytoplasm] + H2O [cytoplasm] -> ADP [cytoplasm] + L-alanyl-L-glutamine [cytoplasm] + H+ [cytoplasm] + phosphate [cytoplasm]. L-alanyl-L-glutamine transport via ABC system, periplasmatic, no gene assigned.
- L-alanyl-L-glutamate [extracellular] <-> L-alanyl-L-glutamate [periplasm]. L-alanyl-L-glutamate diffusion extracellular to periplasm, no gene assigned.
- L-alanyl-L-glutamate [periplasm] + ATP [cytoplasm] + H2O [cytoplasm] -> ADP [cytoplasm] + L-alanyl-L-glutamate [cytoplasm] + H+ [cytoplasm] + phosphate [cytoplasm]. L-alanyl-L-glutamate transport via ABC system, periplasmatic, no gene assigned.
- L-alanylglycine [extracellular] <-> L-alanylglycine [periplasm]. L-alanylglycine diffusion extracellular to periplasm, no gene assigned.
- L-alanylglycine [periplasm] + ATP [cytoplasm] + H2O [cytoplasm] -> ADP [cytoplasm] + L-alanylglycine [cytoplasm] + H+ [cytoplasm] + phosphate [cytoplasm]. L-alanylglycine transport via ABC system, periplasmatic, no gene assigned.
- L-alanyl-L-histidine [extracellular] <-> L-alanyl-L-histidine [periplasm]. L-alanyl-L-histidine diffusion extracellular to periplasm, no gene assigned.
- L-alanyl-L-histidine [periplasm] + ATP [cytoplasm] + H2O [cytoplasm] -> ADP [cytoplasm] + L-alanyl-L-histidine [cytoplasm] + H+ [cytoplasm] + phosphate [cytoplasm]. L-alanyl-L-histidine transport via ABC system, periplasmatic, no gene assigned.
- L-alanyl-L-leucine [extracellular] <-> L-alanyl-L-leucine [periplasm]. L-alanyl-L-leucine diffusion extracellular to periplasm, no gene assigned.
- L-alanyl-L-leucine [periplasm] + ATP [cytoplasm] + H2O [cytoplasm] -> ADP [cytoplasm] + L-alanyl-L-leucine [cytoplasm] + H+ [cytoplasm] + phosphate [cytoplasm]. L-alanyl-L-leucine transport via ABC system, periplasmatic, no gene assigned.
- L-alanyl-L-threonine [extracellular] <-> L-alanyl-L-threonine [periplasm]. L-alanyl-L-threonine diffusion extracellular to periplasm, no gene assigned.
- L-alanyl-L-threonine [periplasm] + ATP [cytoplasm] + H2O [cytoplasm] -> ADP [cytoplasm] + L-alanyl-L-threonine [cytoplasm] + H+ [cytoplasm] + phosphate [cytoplasm]. L-alanyl-L-threonine transport via ABC system, periplasmatic, no gene assigned.
- L-alanine [extracellular] <-> L-alanine [periplasm]. L-alanine diffusion extracellular to periplasm, no gene assigned.
- L-alanine [periplasm] + H+ [periplasm] <-> L-alanine [cytoplasm] + H+ [cytoplasm]. L-Alanine Reversible Transport via Proton Symport, periplasmatic, no gene assigned.
- 7-Amino Nitrozepam [extracellular] <-> 7-Amino Nitrozepam [periplasm]. 7-Amino Nitrozepam diffusion extracellular to periplasm, no gene assigned.
- 7-Amino Nitrozepam [periplasm] <-> 7-Amino Nitrozepam [cytoplasm]. 7-Amino Nitrozepam transport, reversible, hypothetical reaction, periplasmatic, no gene assigned.
- L-arginine [extracellular] <-> L-arginine [periplasm]. L-arginine diffusion extracellular to periplasm, no gene assigned.
- L-arginine [periplasm] + H+ [periplasm] -> L-arginine [cytoplasm] + H+ [cytoplasm]. L arginine transport in via proton symport, periplasmatic, no gene assigned.
- L-asparagine [extracellular] <-> L-asparagine [periplasm]. L-asparagine diffusion extracellular to periplasm, no gene assigned.
- L-asparagine [periplasm] + H+ [periplasm] <-> L-asparagine [cytoplasm] + H+ [cytoplasm]. L-asparagine reversible transport via proton symport, periplasmatic, no gene assigned.
- L-aspartate [extracellular] <-> L-aspartate [periplasm]. L-aspartate diffusion extracellular to periplasm, no gene assigned.
- L-aspartate [periplasm] + H+ [periplasm] <-> L-aspartate [cytoplasm] + H+ [cytoplasm]. L-aspartate reversible transport via proton symport, periplasmatic, no gene assigned.
- Biotin [extracellular] <-> Biotin [periplasm]. Biotin diffusion extracellular to periplasm, no gene assigned.
- Butyrate [extracellular] <-> Butyrate [periplasm]. butyrate diffusion extracellular to periplasm, no gene assigned.
- Butyrate [periplasm] + H+ [periplasm] <-> Butyrate [cytoplasm] + H+ [cytoplasm]. Butyrate Transport via Proton Symport, Reversible, periplasmatic, no gene assigned.
- Benzamide [periplasm] + H+ [periplasm] <-> Benzamide [cytoplasm] + H+ [cytoplasm]. Benzamide transport via proton symport, periplasm, no gene assigned.
- benzoate [cytoplasm] -> benzoate [periplasm]. beta-glucuronidase reaction product export Benzoate, periplasmatic, no gene assigned.
- benzoate [extracellular] <-> benzoate [periplasm]. benzoate diffusion extracellular to periplasm, no gene assigned.
- chenodeoxycholate [extracellular] <-> chenodeoxycholate [periplasm]. chenodeoxycholate diffusion extracellular to periplasm, no gene assigned.
- calcium(2+) [extracellular] <-> calcium(2+) [periplasm]. calcium(2+) diffusion extracellular to periplasm (EC 3.6.3.8), no gene assigned.
- calcium(2+) [periplasm] + H+ [cytoplasm] -> calcium(2+) [cytoplasm] + H+ [periplasm]. Calcium transport via proton antiport, irreversible, periplasmatic, no gene assigned.
- L-cysteinylglycine [extracellular] <-> L-cysteinylglycine [periplasm]. L-cysteinylglycine diffusion extracellular to periplasm, no gene assigned.
- ATP [cytoplasm] + L-cysteinylglycine [periplasm] + H2O [cytoplasm] -> ADP [cytoplasm] + L-cysteinylglycine [cytoplasm] + H+ [cytoplasm] + phosphate [cytoplasm]. L-cysteinylglycine transport via ABC system, periplasmatic, no gene assigned.
- Chloramphenicol [extracellular] <-> Chloramphenicol [periplasm]. Chloramphenicol diffusion extracellular to periplasm, no gene assigned.
- Chloramphenicol [periplasm] <-> Chloramphenicol [cytoplasm]. Chloramphenicol transport, reversible, hypothetical reaction, periplasmatic, no gene assigned.
- Cholate [extracellular] <-> Cholate [periplasm]. Cholate diffusion extracellular to periplasm, no gene assigned.
- Chloride [extracellular] <-> Chloride [periplasm]. Chloride diffusion extracellular to periplasm, no gene assigned.
- Chloride [periplasm] <-> Chloride [cytoplasm]. Major Facilitator(MFS) TCDB:2.A.1.14.6, periplasmatic, no gene assigned.
- CO2 [extracellular] <-> CO2 [periplasm]. carbon dioxide diffusion extracellular to periplasm, no gene assigned.
- CO2 [periplasm] <-> CO2 [cytoplasm]. CO2 Transporter via Diffusion, periplasmatic, no gene assigned.
- Co2+ [extracellular] <-> Co2+ [periplasm]. Co2+ diffusion extracellular to periplasm, no gene assigned.
- Co2+ [cytoplasm] <-> Co2+ [periplasm]. cobalt transport in/out via permease (no H+), periplasmatic, no gene assigned.
- Cu2+ [extracellular] <-> Cu2+ [periplasm]. Cu2+ diffusion extracellular to periplasm, no gene assigned.
- ATP [cytoplasm] + Cu2+ [periplasm] + H2O [cytoplasm] -> ADP [cytoplasm] + Cu2+ [cytoplasm] + H+ [cytoplasm] + phosphate [cytoplasm]. Copper transport via ABC system, periplasmatic, no gene assigned.
- L-cysteine [extracellular] <-> L-cysteine [periplasm]. L-cysteine diffusion extracellular to periplasm, no gene assigned.
- L-cysteine [periplasm] + H+ [periplasm] <-> L-cysteine [cytoplasm] + H+ [cytoplasm]. L-cysteine reversible transport via proton symport, periplasmatic, no gene assigned.
- Clonazepam [extracellular] <-> Clonazepam [periplasm]. Clonazepam diffusion extracellular to periplasm, no gene assigned.
- Clonazepam [periplasm] <-> Clonazepam [cytoplasm]. Clonazepam transport, reversible, hypothetical reaction, periplasmatic, no gene assigned.
- deoxycholic acid [extracellular] <-> deoxycholic acid [periplasm]. deoxycholic acid diffusion extracellular to periplasm, no gene assigned.
- glycochenodeoxycholate [extracellular] <-> glycochenodeoxycholate [periplasm]. glycochenodeoxycholate diffusion extracellular to periplasm, no gene assigned.
- Fe3+ [extracellular] <-> Fe3+ [periplasm]. Fe3+ diffusion extracellular to periplasm, no gene assigned.
- ATP [cytoplasm] + Fe3+ [periplasm] + H2O [cytoplasm] -> ADP [cytoplasm] + Fe3+ [cytoplasm] + H+ [cytoplasm] + phosphate [cytoplasm]. iron (III) transport via ABC system, periplasmatic (EC 3.6.3.30), no gene assigned.
- Folate [extracellular] <-> Folate [periplasm]. Folate diffusion extracellular to periplasm, no gene assigned.
- Folate [periplasm] + H+ [periplasm] <-> Folate [cytoplasm] + H+ [cytoplasm]. FOLt, periplasmatic, no gene assigned.
- Fumarate [extracellular] <-> Fumarate [periplasm]. Fumarate diffusion extracellular to periplasm, no gene assigned.
- Fumarate [periplasm] + H+ [periplasm] <-> Fumarate [cytoplasm] + H+ [cytoplasm]. fumarate reversible transport via symport, periplasmatic, no gene assigned.
- D-Galactose [extracellular] <-> D-Galactose [periplasm]. D-Galactose diffusion extracellular to periplasm, no gene assigned.
- D-Galactose [periplasm] + 2 H+ [periplasm] <-> D-Galactose [cytoplasm] + 2 H+ [cytoplasm]. D-Galactose Transport via Proton Symport, periplasmatic, no gene assigned.
- glycocholate [extracellular] <-> glycocholate [periplasm]. Glycocholate diffusion extracellular to periplasm, no gene assigned.
- D-gluconate [extracellular] <-> D-gluconate [periplasm]. D-gluconate diffusion extracellular to periplasm, no gene assigned.
- D-gluconate [periplasm] + H+ [periplasm] <-> D-gluconate [cytoplasm] + H+ [cytoplasm]. D-gluconate transport via proton symport, reversible, periplasmatic, no gene assigned.
- D-glucose [extracellular] <-> D-glucose [periplasm]. D-glucose diffusion extracellular to periplasm, no gene assigned.
- D-glucose [periplasm] + H+ [periplasm] -> D-glucose [cytoplasm] + H+ [cytoplasm]. D-glucose transport in via proton symport, periplasmatic, no gene assigned.
- L-glutamine [extracellular] <-> L-glutamine [periplasm]. L-glutamine diffusion extracellular to periplasm, no gene assigned.
- ATP [cytoplasm] + L-glutamine [periplasm] + H2O [cytoplasm] -> ADP [cytoplasm] + L-glutamine [cytoplasm] + H+ [cytoplasm] + phosphate [cytoplasm]. L-glutamine transport via ABC system, periplasmatic (EC 3.6.3.21), no gene assigned.
- L-glutamate [extracellular] <-> L-glutamate [periplasm]. L-glutamate diffusion extracellular to periplasm, no gene assigned.
- L-glutamate [periplasm] + Sodium [periplasm] <-> L-glutamate [cytoplasm] + Sodium [cytoplasm]. Na+/glutamate symport (reversible), periplasmatic, no gene assigned.
- Glycyl-L-asparagine [extracellular] <-> Glycyl-L-asparagine [periplasm]. Glycyl-L-asparagine diffusion extracellular to periplasm, no gene assigned.
- ATP [cytoplasm] + Glycyl-L-asparagine [periplasm] + H2O [cytoplasm] -> ADP [cytoplasm] + Glycyl-L-asparagine [cytoplasm] + H+ [cytoplasm] + phosphate [cytoplasm]. Glycyl-L-asparagine transport via ABC system, periplasmatic, no gene assigned.
- Glycyl-L-aspartate [extracellular] <-> Glycyl-L-aspartate [periplasm]. Glycyl-L-aspartate diffusion extracellular to periplasm, no gene assigned.
- ATP [cytoplasm] + Glycyl-L-aspartate [periplasm] + H2O [cytoplasm] -> ADP [cytoplasm] + Glycyl-L-aspartate [cytoplasm] + H+ [cytoplasm] + phosphate [cytoplasm]. Glycyl-L-aspartate transport via ABC system, periplasmatic, no gene assigned.
- glycine betaine [extracellular] <-> glycine betaine [periplasm]. glycine betaine diffusion extracellular to periplasm, no gene assigned.
- ATP [cytoplasm] + glycine betaine [periplasm] + H2O [cytoplasm] -> ADP [cytoplasm] + glycine betaine [cytoplasm] + H+ [cytoplasm] + phosphate [cytoplasm]. Glycine betaine transport via ABC system, periplasmatic, no gene assigned.
- Gly-Cys [extracellular] <-> Gly-Cys [periplasm]. Gly-Cys diffusion extracellular to periplasm, no gene assigned.
- ATP [cytoplasm] + Gly-Cys [periplasm] + H2O [cytoplasm] -> ADP [cytoplasm] + Gly-Cys [cytoplasm] + H+ [cytoplasm] + phosphate [cytoplasm]. Gly-Cys ABC transporter, periplasmatic, no gene assigned.
- Glycerol [extracellular] <-> Glycerol [periplasm]. Glycerol diffusion extracellular to periplasm, no gene assigned.
- Glycerol [cytoplasm] <-> Glycerol [periplasm]. Glycerol Transport via Channel, periplasmatic, no gene assigned.
- Glycyl-L-glutamine [extracellular] <-> Glycyl-L-glutamine [periplasm]. Glycyl-L-glutamine diffusion extracellular to periplasm, no gene assigned.
- ATP [cytoplasm] + Glycyl-L-glutamine [periplasm] + H2O [cytoplasm] -> ADP [cytoplasm] + Glycyl-L-glutamine [cytoplasm] + H+ [cytoplasm] + phosphate [cytoplasm]. Glycyl-L-glutamine transport via ABC system, periplasmatic, no gene assigned.
- Glycyl-L-glutamate [extracellular] <-> Glycyl-L-glutamate [periplasm]. Glycyl-L-glutamate diffusion extracellular to periplasm, no gene assigned.
- ATP [cytoplasm] + Glycyl-L-glutamate [periplasm] + H2O [cytoplasm] -> ADP [cytoplasm] + Glycyl-L-glutamate [cytoplasm] + H+ [cytoplasm] + phosphate [cytoplasm]. Glycyl-L-glutamate transport via ABC system, periplasmatic, no gene assigned.
- Glycylleucine [extracellular] <-> Glycylleucine [periplasm]. Glycylleucine diffusion extracellular to periplasm, no gene assigned.
- Glycylleucine [periplasm] + H+ [periplasm] -> Glycylleucine [cytoplasm] + H+ [cytoplasm]. Transport of Glycylleucine by the Apical Pept1 Amino Acid Transporters, periplasmatic, no gene assigned.
- Glycyl-L-methionine [extracellular] <-> Glycyl-L-methionine [periplasm]. Glycyl-L-methionine diffusion extracellular to periplasm, no gene assigned.
- ATP [cytoplasm] + Glycyl-L-methionine [periplasm] + H2O [cytoplasm] -> ADP [cytoplasm] + Glycyl-L-methionine [cytoplasm] + H+ [cytoplasm] + phosphate [cytoplasm]. Glycyl-L-methionine transport via ABC system, periplasmatic, no gene assigned.
- Glycylphenylalanine [extracellular] <-> Glycylphenylalanine [periplasm]. Glycylphenylalanine diffusion extracellular to periplasm, no gene assigned.
- ATP [cytoplasm] + Glycylphenylalanine [periplasm] + H2O [cytoplasm] -> ADP [cytoplasm] + Glycylphenylalanine [cytoplasm] + H+ [cytoplasm] + phosphate [cytoplasm]. Glycyl-L-phenylalanine transport via ABC system, periplasmatic, no gene assigned.
- Glycylproline [extracellular] <-> Glycylproline [periplasm]. Glycylproline diffusion extracellular to periplasm, no gene assigned.
- ATP [cytoplasm] + Glycylproline [periplasm] + H2O [cytoplasm] -> ADP [cytoplasm] + Glycylproline [cytoplasm] + H+ [cytoplasm] + phosphate [cytoplasm]. Glycyl-L-proline transport via ABC system, periplasmatic, no gene assigned.
- Glycyl-L-tyrosine [extracellular] <-> Glycyl-L-tyrosine [periplasm]. Glycyl-L-tyrosine diffusion extracellular to periplasm, no gene assigned.
- ATP [cytoplasm] + Glycyl-L-tyrosine [periplasm] + H2O [cytoplasm] -> ADP [cytoplasm] + Glycyl-L-tyrosine [cytoplasm] + H+ [cytoplasm] + phosphate [cytoplasm]. Glycyl-L-tyrosine transport via ABC system, periplasmatic, no gene assigned.
- Glycine [extracellular] <-> Glycine [periplasm]. Glycine diffusion extracellular to periplasm, no gene assigned.
- H2O [extracellular] <-> H2O [periplasm]. Water diffusion extracellular to periplasm, no gene assigned.
- H2O [periplasm] <-> H2O [cytoplasm]. H2O Transport via Diffusion, periplasmatic, no gene assigned.
- Hydrogen sulfide [extracellular] <-> Hydrogen sulfide [periplasm]. Hydrogen sulfide diffusion extracellular to periplasm, no gene assigned.
- Hydrogen sulfide [periplasm] <-> Hydrogen sulfide [cytoplasm]. h2s transport (diffusion), periplasmatic, no gene assigned.
- L-histidine [extracellular] <-> L-histidine [periplasm]. L-histidine diffusion extracellular to periplasm, no gene assigned.
- H+ [periplasm] + L-histidine [periplasm] <-> H+ [cytoplasm] + L-histidine [cytoplasm]. L-histidine reversible transport via proton symport, periplasmatic, no gene assigned.
- Hypoxanthine [extracellular] <-> Hypoxanthine [periplasm]. Hypoxanthine diffusion extracellular to periplasm, no gene assigned.
- Hypoxanthine [periplasm] <-> Hypoxanthine [cytoplasm]. Hypoxanthine Transport, periplasmatic, no gene assigned.
- H+ [extracellular] <-> H+ [periplasm]. proton diffusion extracellular to periplasm, no gene assigned.
- L-isoleucine [extracellular] <-> L-isoleucine [periplasm]. L-isoleucine diffusion extracellular to periplasm, no gene assigned.
- H+ [periplasm] + L-isoleucine [periplasm] <-> H+ [cytoplasm] + L-isoleucine [cytoplasm]. L-isoleucine reversible transport via proton symport, periplasmatic, no gene assigned.
- potassium [extracellular] <-> potassium [periplasm]. potassium diffusion extracellular to periplasm, no gene assigned.
- potassium [periplasm] <-> potassium [cytoplasm]. potassium transport via uniport reversible (facilitated diffusion), periplasmatic, no gene assigned.
- H+ [periplasm] + potassium [periplasm] + Zinc [cytoplasm] <-> H+ [cytoplasm] + potassium [cytoplasm] + Zinc [periplasm]. ZN2t4, periplasmatic, no gene assigned.
- Zinc [extracellular] <-> Zinc [periplasm]. Zinc diffusion extracellular to periplasm, no gene assigned.
- L-lactate [extracellular] <-> L-lactate [periplasm]. L-lactate diffusion extracellular to periplasm, no gene assigned.
- H+ [periplasm] + L-lactate [periplasm] <-> H+ [cytoplasm] + L-lactate [cytoplasm]. L-Lactate Reversible Transport via Proton Symport, periplasmatic, no gene assigned.
- L-leucine [extracellular] <-> L-leucine [periplasm]. L-leucine diffusion extracellular to periplasm, no gene assigned.
- H+ [periplasm] + L-leucine [periplasm] <-> H+ [cytoplasm] + L-leucine [cytoplasm]. L-leucine reversible transport via proton symport, periplasmatic, no gene assigned.
- L-lysine [extracellular] <-> L-lysine [periplasm]. L-lysine diffusion extracellular to periplasm, no gene assigned.
- H+ [periplasm] + L-lysine [cytoplasm] <-> H+ [cytoplasm] + L-lysine [periplasm]. L-lysine transport out via proton antiport reversible, periplasmatic, no gene assigned.
- Glycodeoxycholic Acid [extracellular] <-> Glycodeoxycholic Acid [periplasm]. Glycodeoxycholic Acid diffusion extracellular to periplasm, no gene assigned.
- L-malate [extracellular] <-> L-malate [periplasm]. (S)-malate(2-) diffusion extracellular to periplasm, no gene assigned.
- L-malate [periplasm] + Sodium [periplasm] <-> L-malate [cytoplasm] + Sodium [cytoplasm]. na1[c]/malate symporter, periplasmatic, no gene assigned.
- H+ [periplasm] + L-malate [periplasm] <-> H+ [cytoplasm] + L-malate [cytoplasm]. L-malate reversible transport via proton symport, periplasmatic, no gene assigned.
- L-methionyl-L-alanine [extracellular] <-> L-methionyl-L-alanine [periplasm]. L-methionyl-L-alanine diffusion extracellular to periplasm, no gene assigned.
- ATP [cytoplasm] + H2O [cytoplasm] + L-methionyl-L-alanine [periplasm] -> ADP [cytoplasm] + H+ [cytoplasm] + L-methionyl-L-alanine [cytoplasm] + phosphate [cytoplasm]. L-methionyl-L-alanine transport via ABC system, periplasmatic, no gene assigned.
- L-methionine-R-sulfoxide [extracellular] <-> L-methionine-R-sulfoxide [periplasm]. L-methionine-R-sulfoxide diffusion extracellular to periplasm, no gene assigned.
- ATP [cytoplasm] + H2O [cytoplasm] + L-methionine-R-sulfoxide [periplasm] -> ADP [cytoplasm] + H+ [cytoplasm] + L-methionine-R-sulfoxide [cytoplasm] + phosphate [cytoplasm]. L-methionine R-oxide transport via ABC system, periplasmatic, no gene assigned.
- L-Methionine Sulfoxide [extracellular] <-> L-Methionine Sulfoxide [periplasm]. L-Methionine Sulfoxide diffusion extracellular to periplasm, no gene assigned.
- ATP [cytoplasm] + H2O [cytoplasm] + L-Methionine Sulfoxide [periplasm] -> ADP [cytoplasm] + H+ [cytoplasm] + L-Methionine Sulfoxide [cytoplasm] + phosphate [cytoplasm]. L-methionine S-oxide transport via ABC system, periplasmatic, no gene assigned.
- D-Methionine [extracellular] <-> D-Methionine [periplasm]. D-Methionine diffusion extracellular to periplasm, no gene assigned.
- ATP [cytoplasm] + H2O [cytoplasm] + D-Methionine [periplasm] -> ADP [cytoplasm] + H+ [cytoplasm] + D-Methionine [cytoplasm] + phosphate [cytoplasm]. D-methionine transport via ABC system, periplasmatic, no gene assigned.
- L-methionine [extracellular] <-> L-methionine [periplasm]. L-methionine diffusion extracellular to periplasm, no gene assigned.
- ATP [cytoplasm] + H2O [cytoplasm] + L-methionine [periplasm] -> ADP [cytoplasm] + H+ [cytoplasm] + L-methionine [cytoplasm] + phosphate [cytoplasm]. L-methionine transport via ABC system, periplasmatic, no gene assigned.
- magnesium [extracellular] <-> magnesium [periplasm]. magnesium diffusion extracellular to periplasm, no gene assigned.
- ATP [cytoplasm] + H2O [cytoplasm] + magnesium [periplasm] -> ADP [cytoplasm] + H+ [cytoplasm] + magnesium [cytoplasm] + phosphate [cytoplasm]. magnesium transport via ABC system, periplasmatic, no gene assigned.
- magnesium [cytoplasm] <-> magnesium [periplasm]. magnesium transport in/out via permease (no H+), periplasmatic, no gene assigned.
- Menaquinone 8 [cytoplasm] <-> Menaquinone 8 [periplasm]. Menaquinone Secretion/ Uptake (Menaquinone 8), periplasmatic, no gene assigned.
- Menaquinone 8 [extracellular] <-> Menaquinone 8 [periplasm]. Menaquinone 8 diffusion extracellular to periplasm, no gene assigned.
- Mn2+ [extracellular] <-> Mn2+ [periplasm]. Mn2+ diffusion extracellular to periplasm, no gene assigned.
- H+ [periplasm] + Mn2+ [periplasm] -> H+ [cytoplasm] + Mn2+ [cytoplasm]. manganese transport in via proton symport, periplasmatic, no gene assigned.
- Sodium [extracellular] <-> Sodium [periplasm]. Sodium diffusion extracellular to periplasm, no gene assigned.
- Nitrite [cytoplasm] -> Nitrite [periplasm]. nark, periplasmatic, no gene assigned.
- Nitrite [extracellular] <-> Nitrite [periplasm]. Nitrite diffusion extracellular to periplasm, no gene assigned.
- H+ [periplasm] + Sodium [cytoplasm] -> H+ [cytoplasm] + Sodium [periplasm]. sodium transport out via proton antiport, periplasmatic, no gene assigned.
- H+ [cytoplasm] + Nicotinamide [cytoplasm] <-> H+ [periplasm] + Nicotinamide [periplasm]. Nicotinamide transport by proton symport reversible, periplasmatic, no gene assigned.
- Nicotinamide [extracellular] <-> Nicotinamide [periplasm]. Nicotinamide diffusion extracellular to periplasm, no gene assigned.
- Nitrosochloramphenicol [extracellular] <-> Nitrosochloramphenicol [periplasm]. Nitrosochloramphenicol diffusion extracellular to periplasm, no gene assigned.
- Nitrosochloramphenicol [periplasm] <-> Nitrosochloramphenicol [cytoplasm]. Nitrosochloramphenicol transport, reversible, hypothetical reaction, periplasmatic, no gene assigned.
- Ammonium [periplasm] <-> Ammonium [cytoplasm]. Transport of Ammonium ion, periplasmatic, no gene assigned.
- Ammonium [extracellular] <-> Ammonium [periplasm]. Ammonium diffusion extracellular to periplasm, no gene assigned.
- nickel [extracellular] <-> nickel [periplasm]. nickel diffusion extracellular to periplasm, no gene assigned.
- ATP [cytoplasm] + H2O [cytoplasm] + nickel [periplasm] -> ADP [cytoplasm] + H+ [cytoplasm] + nickel [cytoplasm] + phosphate [cytoplasm]. nickel transport via ABC system, periplasmatic, no gene assigned.
- Nitrazepam, Benzalin, Neozepam [extracellular] <-> Nitrazepam, Benzalin, Neozepam [periplasm]. Nitrazepam, Benzalin, Neozepam diffusion extracellular to periplasm, no gene assigned.
- Nitrazepam, Benzalin, Neozepam [periplasm] <-> Nitrazepam, Benzalin, Neozepam [cytoplasm]. Nitrazepam transport, reversible, hypothetical reaction, periplasmatic, no gene assigned.
- O2 [periplasm] -> O2 [cytoplasm]. O2 transport in via diffusion, periplasmatic, no gene assigned.
- O2 [extracellular] <-> O2 [periplasm]. O2 diffusion extracellular to periplasm, no gene assigned.
- Protoheme [extracellular] <-> Protoheme [periplasm]. Protoheme diffusion extracellular to periplasm, no gene assigned.
- ATP [cytoplasm] + H2O [cytoplasm] + Protoheme [periplasm] -> ADP [cytoplasm] + H+ [cytoplasm] + Protoheme [cytoplasm] + phosphate [cytoplasm]. Heme transport via ABC system, periplasmatic, no gene assigned.
- L-phenylalanine [extracellular] <-> L-phenylalanine [periplasm]. L-phenylalanine diffusion extracellular to periplasm, no gene assigned.
- H+ [periplasm] + L-phenylalanine [periplasm] <-> H+ [cytoplasm] + L-phenylalanine [cytoplasm]. L-phenylalanine reversible transport via proton symport, periplasmatic, no gene assigned.
- Pimelate [extracellular] <-> Pimelate [periplasm]. Pimelate diffusion extracellular to periplasm, no gene assigned.
- Pimelate [periplasm] <-> Pimelate [cytoplasm]. pimelate transport via diffusion, reversible, periplasmatic, no gene assigned.
- H+ [periplasm] + phosphate [periplasm] <-> H+ [cytoplasm] + phosphate [cytoplasm]. Transport of Orthophosphate, periplasmatic, no gene assigned.
- phosphate [extracellular] <-> phosphate [periplasm]. hydrogenphosphate diffusion extracellular to periplasm, no gene assigned.
- (R)-Pantothenate [extracellular] <-> (R)-Pantothenate [periplasm]. (R)-Pantothenate diffusion extracellular to periplasm, no gene assigned.
- Sodium [periplasm] + (R)-Pantothenate [periplasm] -> Sodium [cytoplasm] + (R)-Pantothenate [cytoplasm]. Pantothenate sodium symporter, periplasmatic, no gene assigned.
- H+ [cytoplasm] + Diphosphate [cytoplasm] -> H+ [periplasm] + Diphosphate [periplasm]. Diphosphate export via proton symport, periplasmatic, no gene assigned.
- Diphosphate [extracellular] <-> Diphosphate [periplasm]. Diphosphate diffusion extracellular to periplasm, no gene assigned.
- L-proline [extracellular] <-> L-proline [periplasm]. L-proline diffusion extracellular to periplasm, no gene assigned.
- L-proline [periplasm] <-> L-proline [cytoplasm]. Transport of Proline via Pat4, periplasmatic, no gene assigned.
- ATP [cytoplasm] + H2O [cytoplasm] + L-proline [periplasm] -> ADP [cytoplasm] + H+ [cytoplasm] + phosphate [cytoplasm] + L-proline [cytoplasm]. L-proline transport via ABC system, periplasmatic, no gene assigned.
- H+ [periplasm] + L-proline [periplasm] -> H+ [cytoplasm] + L-proline [cytoplasm]. L proline transport in via proton symport, periplasmatic, no gene assigned.
- Sodium [periplasm] + L-proline [periplasm] -> Sodium [cytoplasm] + L-proline [cytoplasm]. Na+/Proline-L Symporter, periplasmatic, no gene assigned.
- Putrescine [extracellular] <-> Putrescine [periplasm]. Putrescine diffusion extracellular to periplasm, no gene assigned.
- H+ [periplasm] + Putrescine [periplasm] -> H+ [cytoplasm] + Putrescine [cytoplasm]. putrescine transport in via proton symport, periplasmatic, no gene assigned.
- Pyridoxine [extracellular] <-> Pyridoxine [periplasm]. Pyridoxine diffusion extracellular to periplasm, no gene assigned.
- ATP [cytoplasm] + H2O [cytoplasm] + Pyridoxine [periplasm] -> ADP [cytoplasm] + H+ [cytoplasm] + phosphate [cytoplasm] + Pyridoxine [cytoplasm]. Pyridoxine transport via ECF transporter, periplasmatic, no gene assigned.
- Pyruvate [extracellular] <-> Pyruvate [periplasm]. pyruvate diffusion extracellular to periplasm, no gene assigned.
- H+ [periplasm] + Pyruvate [periplasm] <-> H+ [cytoplasm] + Pyruvate [cytoplasm]. Transport of Pyruvate Reversible via Proton Symport, periplasmatic, no gene assigned.
- Riboflavin [extracellular] <-> Riboflavin [periplasm]. Riboflavin diffusion extracellular to periplasm, no gene assigned.
- H+ [periplasm] + Riboflavin [periplasm] <-> H+ [cytoplasm] + Riboflavin [cytoplasm]. riboflavin transport in via proton symport reversible, periplasmatic, no gene assigned.
- L-serine [extracellular] <-> L-serine [periplasm]. L-serine diffusion extracellular to periplasm, no gene assigned.
- H+ [periplasm] + L-serine [periplasm] -> H+ [cytoplasm] + L-serine [cytoplasm]. Major Facilitator (Mfs) Tcdb:2.A.18.8.1, periplasmatic, no gene assigned.
- L-serine [periplasm] <-> L-serine [cytoplasm]. Major Facilitator (Mfs) Tcdb:2.A.1.44.1, periplasmatic, no gene assigned.
- sulfate [extracellular] <-> sulfate [periplasm]. sulfate diffusion extracellular to periplasm, no gene assigned.
- H+ [periplasm] + sulfate [periplasm] <-> H+ [cytoplasm] + sulfate [cytoplasm]. sulfate transport in via proton symport, periplasmatic, no gene assigned.
- Spermidine [extracellular] <-> Spermidine [periplasm]. Spermidine diffusion extracellular to periplasm, no gene assigned.
- ATP [cytoplasm] + H2O [cytoplasm] + Spermidine [periplasm] -> ADP [cytoplasm] + H+ [cytoplasm] + phosphate [cytoplasm] + Spermidine [cytoplasm]. spermidine transport via ABC system, periplasmatic (EC 3.6.3.31), no gene assigned.
- Succinate [extracellular] <-> Succinate [periplasm]. Succinate diffusion extracellular to periplasm, no gene assigned.
- H+ [periplasm] + Succinate [periplasm] <-> H+ [cytoplasm] + Succinate [cytoplasm]. succinate transport via proton symport, periplasmatic, no gene assigned.
- Taurine [extracellular] <-> Taurine [periplasm]. Taurine diffusion extracellular to periplasm, no gene assigned.
- taurocholate [extracellular] <-> taurocholate [periplasm]. Taurocholate diffusion extracellular to periplasm, no gene assigned.
- taurochenodeoxycholate [extracellular] <-> taurochenodeoxycholate [periplasm]. taurochenodeoxycholate diffusion extracellular to periplasm, no gene assigned.
- Taurodeoxycholic acid [extracellular] <-> Taurodeoxycholic acid [periplasm]. Taurodeoxycholic acid diffusion extracellular to periplasm, no gene assigned.
- Thiamin [extracellular] <-> Thiamin [periplasm]. Thiamin diffusion extracellular to periplasm, no gene assigned.
- H+ [cytoplasm] + Thiamin [periplasm] <-> H+ [periplasm] + Thiamin [cytoplasm]. Thiamine Transport in via Proton Antiport, periplasmatic, no gene assigned.
- Thymidine [extracellular] <-> Thymidine [periplasm]. Thymidine diffusion extracellular to periplasm, no gene assigned.
- H+ [periplasm] + Thymidine [periplasm] <-> H+ [cytoplasm] + Thymidine [cytoplasm]. Thymidine Transport in via Proton Symport Reversible, periplasmatic, no gene assigned.
- Urea [extracellular] <-> Urea [periplasm]. Urea diffusion extracellular to periplasm, no gene assigned.
- Urea [periplasm] <-> Urea [cytoplasm]. Urea Transport via Facilitate Diffusion, periplasmatic, no gene assigned.
- L-valine [extracellular] <-> L-valine [periplasm]. L-valine diffusion extracellular to periplasm, no gene assigned.
- H+ [periplasm] + L-valine [periplasm] <-> H+ [cytoplasm] + L-valine [cytoplasm]. L-valine reversible transport via proton symport, periplasmatic, no gene assigned.